# De Novo Triacylglycerol Biosynthesis TG(i-21:0/a-21:0/a-25:0) (SMP0148422)

Organism: Mus musculus
Category: Metabolite Pathway / Metabolic

## Reactions among these elements
1. Dihydroxyacetone phosphate + NADH => Glycerol 3-phosphate + NAD; enzyme: Glycerol-3-phosphate dehydrogenase [NAD(+)], cytoplasmic (Gpd1)
2. Isoheneicosanoyl-CoA + Glycerol 3-phosphate => Coenzyme A + LysoPA(i-21:0/0:0); enzyme: Glycerol-3-phosphate acyltransferase (Gpam)
3. LysoPA(i-21:0/0:0) + Anteisoheneicosanoyl-CoA => Coenzyme A + PA(i-21:0/a-21:0); enzyme: 1-Acyl-sn-glycerol-3-phosphate acyltransferase
4. PA(i-21:0/a-21:0) + Water => DG(i-21:0/a-21:0/0:0) + Phosphate; enzyme: Phosphatidate phosphatase
5. DG(i-21:0/a-21:0/0:0) + Anteisopentacosanoyl-CoA => TG(i-21:0/a-21:0/a-25:0) + Coenzyme A; enzyme: Diacylglycerol O-acyltransferase

## Proteins
Glycerol-3-phosphate dehydrogenase [NAD(+)], cytoplasmic (Gpd1, P13707)

## Metabolites
Anteisoheneicosanoyl-CoA; Anteisopentacosanoyl-CoA; Coenzyme A; DG(i-21:0/a-21:0/0:0); Dihydroxyacetone phosphate; Glycerol 3-phosphate; Hydrogen Ion; Isoheneicosanoyl-CoA; LysoPA(i-21:0/0:0); NAD; NADH; PA(i-21:0/a-21:0); Phosphate; TG(i-21:0/a-21:0/a-25:0); Water

## Summary
A triglyceride (TG, triacylglycerol, TAG, or triacylglyceride) is an ester derived from glycerol and three fatty acids. Triglycerides are the main constituents of body fat in humans and other animals, as well as vegetable fat. They are also present in the blood to enable the bidirectional transference of adipose fat and blood glucose from the liver, and are a major component of human skin oils. (Wikipedia) De novo biosynthesis of triglycerides is also known as the phosphatidic acid pathway, and it is mainly associated with the liver and adipose tissue. All membrane-localized enzymes are coloured dark green in the image. First, dihydroxyacetone phosphate (or glycerone phosphate) from glycolysis is used by the cytosolic enzyme glycerol-3-phosphate dehydrogenase [NAD(+)] to synthesize sn-glycerol 3-phosphate. Second, the mitochondrial outer membrane enzyme glycerol-3-phosphate acyltransferase esterifies an acyl-group to the sn-1 position of sn-glycerol 3-phosphate to form 1-acyl-sn-glycerol 3-phosphate (lysophosphatidic acid or LPA). The next three steps are localized to the endoplasmic reticulum membrane. The enzyme 1-acyl-sn-glycerol-3-phosphate acyltransferase converts LPA into phosphatidic acid (1,2-diacyl-sn-glycerol 3-phosphate) by esterifying an acyl-group to the sn-2 position of the glycerol backbone. Next, magnesium-dependent phosphatidate phosphatase catalyzes the conversion of phosphatidic acid into diacylglycerol. Last, the enzyme diacylglycerol O-acyltransferase synthesizes triacylglycerol from diacylglycerol and a fatty acyl-CoA.

## References
PMID 3027100, PMID 3755721, PMID 3015943, PMID 1721057, PMID 16682971, PMID 16141072, PMID 9299423, PMID 14656967, PMID 15367102, PMID 11792863, PMID 11138012, PMID 9789033